One subsystem of blankName (saracardoso/Metabolic_Models), a genome-scale metabolic model of Homo sapiens: 21 reactions and 78 genes.

reaction | equation | compartment | EC | gene rule | PMID
MAR00787 | glucosylceramide pool + H2O => ceramide pool + glucose | lysosome | 3.2.1.45 | GBA1 or SAPCD1 | -
MAR00794 | dehydroepiandrosterone sulfate + H2O => dehydroepiandrosterone + H+ + sulfate | cytosol | 3.1.6.2 | STS | -
MAR00797 | H2O + SM pool => ceramide pool + H+ + phosphocholine | lysosome | 3.1.4.12 | SMPD3 or SMPD2 or SMPD4 or SMPD1 or ENPP7 | -
MAR00808 | globoside + H2O => globotriaosylceramide + N-acetylgalactosamine | lysosome | 3.2.1.52 | HEXB or HEXD or HEXA | -
MAR00804 | globotriaosylceramide + H2O => galactose + LacCer pool | lysosome | 3.2.1.52 | HEXB or HEXD or HEXA | -
MAR00832 | GM1 + H2O => galactose + GM2 | lysosome | 3.2.1.23 | LCT and GLB1L and GLB1 and TMPPE | - Closed in the default model.
MAR00835 | GM2 + GM2A => GM2A-GM2 | lysosome | - | GM2A | -
MAR00836 | GM2A-GM2 + H2O => GM2A + GM3 + N-acetylgalactosamine | lysosome | 3.2.1.52 | HEXB or HEXD or HEXA | -
MAR00826 | GM3 + H2O => LacCer pool + N-acetylneuraminate | lysosome | 3.2.1.18 | NEU2 or NEU3 or NEU4 or NEU1 | -
MAR00914 | H2O + psychosine => galactose + sphingosine | lysosome | 3.2.1.46 | GALC | 8281145
MAR00919 | ceramide pool + UDP-galactose => D-galactosyl-N-acylsphingosine + H+ + UDP | cytosol | 2.4.1.45 | UGT8 | 9125199, 423891, 423891, 423891, 9125199, 9125199
MAR00924 | D-galactosyl-N-acylsphingosine + UDP-galactose => digalactosylceramide + H+ + UDP | cytosol | 2.4.1.- | GLT8D1 or B4GALT7 or PIGV or PIGB or POMGNT1 or B4GALT1 or UGGT2 or GALNTL5 or GALNT7 or B4GALT2 or A4GNT or B4GALT6 or PIGZ or GLT8D2 or B4GALT4 or GCNT7 or STT3A or UGGT1 or B4GALNT3 or PIGM or OGT or GBGT1 or B3GNT7 or B4GALT5 or B4GALT3 or B3GALT2 or B3GALNT2 or POGLUT1 or STT3B or B4GALNT2 or MGAT5B or B3GNT2 or B3GALT1 or FUT9 or POFUT3 or QTGAL or B3GNT4 or B3GNT5 or B3GNT8 or B3GNT3 or FUT7 or B4GALNT4 or B3GALT5 or B3GLCT or ALG1L1P or FUT4 or POFUT4 or B3GNT6 or GLT6D1 or MGAT4D or B3GNT9 or ALG1L2 | 7930586, 7930586, 7930586 Closed in the default model.
MAR00920 | ceramide pool + UDP-galactose => D-galactosyl-N-acylsphingosine + H+ + UDP | Golgi apparatus | 2.4.1.45 | UGT8 | 9125199, 423891, 423891, 423891, 9125199, 9125199 Closed in the default model.
MAR00925 | D-galactosyl-N-acylsphingosine + UDP-galactose => digalactosylceramide + H+ + UDP | Golgi apparatus | 2.4.1.- | GLT8D1 or B4GALT7 or PIGV or PIGB or POMGNT1 or B4GALT1 or UGGT2 or GALNTL5 or GALNT7 or B4GALT2 or A4GNT or B4GALT6 or PIGZ or GLT8D2 or B4GALT4 or GCNT7 or STT3A or UGGT1 or B4GALNT3 or PIGM or OGT or GBGT1 or B3GNT7 or B4GALT5 or B4GALT3 or B3GALT2 or B3GALNT2 or POGLUT1 or STT3B or B4GALNT2 or MGAT5B or B3GNT2 or B3GALT1 or FUT9 or POFUT3 or QTGAL or B3GNT4 or B3GNT5 or B3GNT8 or B3GNT3 or FUT7 or B4GALNT4 or B3GALT5 or B3GLCT or ALG1L1P or FUT4 or POFUT4 or B3GNT6 or GLT6D1 or MGAT4D or B3GNT9 or ALG1L2 | 7930586, 7930586, 7930586 Closed in the default model.
MAR00921 | ceramide pool + UDP-galactose => D-galactosyl-N-acylsphingosine + H+ + UDP | endoplasmic reticulum | 2.4.1.45 | UGT8 | 9125199, 423891, 423891, 423891, 9125199, 9125199 Closed in the default model.
MAR00926 | glucosylceramide pool + UDP-galactose => H+ + LacCer pool + UDP | cytosol | 2.4.1.- | GLT8D1 or B4GALT7 or PIGV or PIGB or POMGNT1 or B4GALT1 or UGGT2 or GALNTL5 or GALNT7 or B4GALT2 or A4GNT or B4GALT6 or PIGZ or GLT8D2 or B4GALT4 or GCNT7 or STT3A or UGGT1 or B4GALNT3 or PIGM or OGT or GBGT1 or B3GNT7 or B4GALT5 or B4GALT3 or B3GALT2 or B3GALNT2 or POGLUT1 or STT3B or B4GALNT2 or MGAT5B or B3GNT2 or B3GALT1 or FUT9 or POFUT3 or QTGAL or B3GNT4 or B3GNT5 or B3GNT8 or B3GNT3 or FUT7 or B4GALNT4 or B3GALT5 or B3GLCT or ALG1L1P or FUT4 or POFUT4 or B3GNT6 or GLT6D1 or MGAT4D or B3GNT9 or ALG1L2 | 11172001, 11172001, 11172001 Closed in the default model.
N-Acylsphingosine Galactosyltransferase | UDP-galactose + ceramide pool => H+ + UDP + D-galactosyl-N-acylsphingosine | extracellular | 2.4.1.47 | - | 423891, 9125199 Closed in the default model.
N-Acylsphingosine Galactosyltransferase | UDP-galactose + ceramide pool => H+ + UDP + D-galactosyl-N-acylsphingosine | nucleus | 2.4.1.47 | - | 423891, 9125199 Closed in the default model.
MAR00790 | H2O + sulfatide => D-galactosyl-N-acylsphingosine + H+ + sulfate | lysosome | 3.1.6.8 | ARSD or ARSA or ARSL | - Closed in the default model.
MAR00792 | D-galactosyl-N-acylsphingosine + PAPS => H+ + PAP + sulfatide | lysosome | 2.8.2.11 | GAL3ST1 | - Closed in the default model.
MAR00793 | D-galactosyl-N-acylsphingosine + H2O => ceramide pool + glucose | lysosome | 3.2.1.46 | GALC | -

Subsystem: Glycosphingolipid metabolism